Path2Models BMID000000142335: Streptomycin biosynthesis
Organism: Mycobacterium tuberculosis 7199-99
8 reactions and 10 genes.
The model assigns no subsystems; reactions are grouped by the KEGG pathway of their KEGG reaction, so a group may be only a fragment of its pathway. Arrows are two-way because the pipeline did not curate directions.

- H(+) + beta-D-glucose 6-phosphate(2-) + ADP <=> ATP + D-glucopyranose in the intracellular. ATP:D-glucose 6-phosphotransferase (EC 2.7.1.1, 2.7.1.2), encoded by MT7199_0668. KEGG R00299.
- beta-D-glucose 6-phosphate(2-) <=> 1D-myo-inositol 3-phosphate(2-) in the intracellular. 1D-myo-inositol-3-phosphate lyase (isomerizing) (EC 5.5.1.4), encoded by MT7199_0046. KEGG R07324.
- H2O + 1D-myo-inositol 3-phosphate(2-) <=> myo-inositol + phosphate in the intracellular. 1D-myo-Inositol 3-phosphate phosphohydrolase (EC 3.1.3.25), encoded by MT7199_1624 or MT7199_2733. KEGG R01187.
- H(+) + dTDP-4-dehydro-6-deoxy-L-mannose(2-) + NADPH <=> NADP(+) + dTDP-6-deoxy-beta-L-mannose in the intracellular. dTDP-6-deoxy-L-talose:NADP+ 4-oxidoreductase (EC 1.1.1.133, 1.1.1.134), encoded by MT7199_3308. KEGG R02776, R02777.
- dTDP-4-dehydro-6-deoxy-L-mannose(2-) <=> dTDP-4-dehydro-6-deoxy-alpha-D-glucose in the intracellular. dTDP-4-dehydro-6-deoxy-D-glucose 3,5-epimerase (EC 5.1.3.13), encoded by MT7199_3513. KEGG R06514.
- H2O + dTDP-4-dehydro-6-deoxy-alpha-D-glucose <=> dTDP-alpha-D-glucose in the intracellular. dTDPglucose 4,6-hydro-lyase (EC 4.2.1.46), encoded by MT7199_3512 or MT7199_3853. KEGG R06513.
- H(+) + diphosphate(3-) + dTDP-alpha-D-glucose <=> H(+) + dTTP(3-) + alpha-D-glucose 1-phosphate(2-) in the intracellular. dTTP:alpha-D-glucose-1-phosphate thymidylyltransferase (EC 2.7.7.24, 2.7.7.33), encoded by MT7199_0340. KEGG R02328.
- beta-D-glucose 6-phosphate(2-) <=> alpha-D-glucose 1-phosphate(2-) in the intracellular. alpha-D-Glucose 1-phosphate 1,6-phosphomutase (EC 5.4.2.2, 5.4.2.5), encoded by MT7199_3102. KEGG R08639.